blankName (saracardoso/Metabolic_Models): Amino sugar and nucleotide sugar metabolism
Organism: Homo sapiens
32 reactions and 31 genes.

reaction | equation | compartment | EC | gene rule | PMID
MAR03986 | 2 chitin-component + H2O → chitobiose | extracellular | - | CHIT1 or CHIA | 17267599 Closed in the default model.
MAR03988 | chitobiose + H2O → 2 N-acetylglucosamine | lysosome | 3.2.1.52 | HEXB or HEXD or HEXA | 10481922, 2423070, 6219664, 758959
MAR04124 | H+ + UDP-glucuronate → CO2 + UDP-xylose | endoplasmic reticulum | 4.1.1.35 | UXS1 | 11877387
MAR04494 | ATP + glucosamine → ADP + glucosamine-6-phosphate + H+ | cytosol | 2.7.1.1 | GCK or HKDC1 or HK1 or HK2 or HK3 | 16906315, 7061426, 7150652, 8717435 Closed in the default model.
MAR04299 | glucosamine-6-phosphate + H2O → fructose-6-phosphate + H+ + NH3 | cytosol | 3.5.99.6 | GNPDA1 or GNPDA2 | 10481053, 12965206, 14484386, 7577655
MAR04300 | fructose-6-phosphate + glutamine → glucosamine-6-phosphate + glutamate | cytosol | 2.6.1.16 | GFPT2 or GFPT1 | 10806197, 1247594
MAR04628 | acetyl-CoA + glucosamine-6-phosphate → CoA + H+ + N-acetylglucosamine-6-phosphate | cytosol | 2.3.1.4 | GNPNAT1 | 10777580, 13428743, 2390284
MAR04629 | H2O + N-acetylglucosamine-6-phosphate → acetate + glucosamine-6-phosphate | cytosol | 3.5.1.25 | AMDHD2 or CEMP1 | - Closed in the default model.
MAR04631 | N-acetylglucosamine-6-phosphate → N-acetylglucosamine-1-phosphate | cytosol | 5.4.2.3 | PGM3 | 11004509, 1149741
MAR04158 | H+ + N-acetylglucosamine-1-phosphate + UTP → PPi + UDP-N-acetylglucosamine | cytosol | 2.7.7.23 | UAP1 or UAP1L1 | 6303311
MAR04159 | UDP-N-acetyl-D-galactosamine ⇌ UDP-N-acetylglucosamine | cytosol | 5.1.3.7 | GALE | 11841944, 2820646, 656081
MAR04526 | H2O + UDP-N-acetylglucosamine → H+ + N-acetyl-D-mannosamine + UDP | cytosol | 5.1.3.14 | GNE | 10431835, 15748884, 3740419, 4337336, 5063602, 5417402, 9305887, 9305888 Closed in the default model.
MAR04527 | N-acetyl-D-mannosamine ⇌ N-acetylglucosamine | cytosol | 5.1.3.8 | RENBP | 10502668, 11098137, 3977862, 3995085, 6303311, 9990133
MAR04524 | ATP + N-acetylglucosamine → ADP + H+ + N-acetylglucosamine-6-phosphate | cytosol | 2.7.1.59 | NAGK | 10824116, 9523722
MAR04528 | ATP + N-acetyl-D-mannosamine → ADP + H+ + N-acetylmannosamine-6-phosphate | cytosol | 2.7.1.60 | GNE | 10431835, 6303311
MAR04529 | H2O + N-acetylmannosamine-6-phosphate + PEP → N-acetylneuraminate-9-phosphate + Pi | cytosol | 2.5.1.56, 2.5.1.57 | NANS | 10749855, 11886839, 3977862, 6093772
MAR04530 | H2O + N-acetylneuraminate-9-phosphate → N-acetylneuraminate + Pi | cytosol | 3.1.3.29 | NANP | 16237198, 6093772, 6651781
MAR04531 | H+ + N-acetylneuraminate + NADH + O2 → H2O + NAD+ + neungc | cytosol | 1.14.18.2 | - | 11522391, 12192086
MAR04532 | CMP-neuNGc + PPi ⇌ CTP + neungc | cytosol | 2.7.7.43 | CMAS | 1577759, 422125, 4288894, 4803836, 9689047
MAR08377 | CTP + N-acetylneuraminate → CMP-N-acetylneuraminate + PPi | cytosol | 2.7.7.43 | CMAS | -
MAR08373 | N-acetyl-D-mannosamine + pyruvate ⇌ N-acetylneuraminate | cytosol | - | NPL | -
MAR04525 | H2O + UDP-N-acetylglucosamine → H+ + N-acetyl-D-mannosamine + UDP | endoplasmic reticulum | 5.1.3.14 | GNE | 10431835, 15748884, 3740419, 4337336, 5063602, 5417402, 9305887, 9305888 Closed in the default model.
MAR04533 | CMP-neuNGc + H2O + NAD+ → CMP-N-acetylneuraminate + H+ + NADH + O2 | cytosol | 1.14.18.2 | - | 11211935, 2249689, 8112313 Closed in the default model.
MAR04534 | CMP-neuNGc + H2O + NADP+ → CMP-N-acetylneuraminate + H+ + NADPH + O2 | cytosol | 1.14.18.2 | - | 10052592, 1964451, 2249689
MAR04536 | CMP-N-acetylneuraminate + PPi ⇌ CTP + N-acetylneuraminate | nucleus | 2.7.7.43 | CMAS | 6084482, 9689047
MAR08366 | ATP + N-acetylgalactosamine → ADP + H+ + N-acetylgalactosamine-1-phosphate | cytosol | - | - | -
MAR08368 | H+ + N-acetylgalactosamine-1-phosphate + UTP → PPi + UDP-N-acetyl-D-galactosamine | cytosol | - | - | -
MAR08367 | ITP + N-acetylgalactosamine → H+ + IDP + N-acetylgalactosamine-1-phosphate | cytosol | - | - | - Closed in the default model.
MAR08371 | H2O + mannose-6-phosphate + PEP → 3-deoxy-D-glycero-D-galacto-2-nonulosonic acid-9-phosphate + Pi | cytosol | - | NANS | -
MAR08372 | 3-deoxy-D-glycero-D-galacto-2-nonulosonic acid-9-phosphate + H2O → 3-deoxy-D-glycero-D-galacto-2-nonulosonic acid + Pi | cytosol | - | - | -
MAR08375 | chitin-component + H2O → N-acetylglucosamine | cytosol | 3.2.1.14 | MANSC1 or CHI3L1 or CHIT1 or CHIA | - Closed in the default model.
MAR08376 | chitin-component + H2O → N-acetylglucosamine | extracellular | 3.2.1.14 | CHIA | - Closed in the default model.